A KEGG organism pathway
Organism: Monopterus albus (swamp eel) (Eukaryotes > Animals > Fishes > other Teleostei) (part 1 of 13)
Projected from a reference pathway through KEGG orthologs, so not all of it need apply to this organism.

## Reaction sequence 1
1) Acetyl-[acyl-carrier protein] + Malonyl-[acyl-carrier protein] <=> Acetoacetyl-[acp]. Acetyl-[acyl-carrier protein] + Malonyl-[acyl-carrier protein] <=> Acetoacetyl-[acp] + CO2 + Acyl-carrier protein (R04355, EC 2.3.1.179, 2.3.1.85). Catalysed by fatty acid synthase, animal type: fasn (109965115); 3-oxoacyl-[acyl-carrier-protein] synthase II: oxsm (109972159).
2) Acetoacetyl-[acp] <=> (3R)-3-Hydroxybutanoyl-[acyl-carrier protein]. (3R)-3-Hydroxybutanoyl-[acyl-carrier protein] + NADP+ <=> Acetoacetyl-[acp] + NADPH + H+ (R04533, EC 2.3.1.85, 1.1.1.-). Catalysed by fatty acid synthase, animal type: fasn; carbonyl reductase 4 / 3-oxoacyl-[acyl-carrier protein] reductase beta subunit: cbr4 (109962115).
3) (3R)-3-Hydroxybutanoyl-[acyl-carrier protein] <=> But-2-enoyl-[acyl-carrier protein]. (3R)-3-Hydroxybutanoyl-[acyl-carrier protein] <=> But-2-enoyl-[acyl-carrier protein] + H2O (R04428, EC 2.3.1.85, 4.2.1.-). Catalysed by fatty acid synthase, animal type: fasn; 3-hydroxyacyl-thioester dehydratase, animal type: 109966375.
4) But-2-enoyl-[acyl-carrier protein] <=> Butyryl-[acp]. Butyryl-[acp] + NADP+ <=> But-2-enoyl-[acyl-carrier protein] + NADPH + H+ (R04430, EC 2.3.1.85, 1.3.1.-). Catalysed by fatty acid synthase, animal type: fasn; mitochondrial enoyl-[acyl-carrier protein] reductase / trans-2-enoyl-CoA reductase: mecr (109954672).
5) Butyryl-[acp] + Malonyl-[acyl-carrier protein] <=> 3-Oxohexanoyl-[acp]. Butyryl-[acp] + Malonyl-[acyl-carrier protein] <=> 3-Oxohexanoyl-[acp] + CO2 + Acyl-carrier protein (R04952, EC 2.3.1.179, 2.3.1.85). Catalysed by fatty acid synthase, animal type: fasn; 3-oxoacyl-[acyl-carrier-protein] synthase II: oxsm.
6) 3-Oxohexanoyl-[acp] <=> (3R)-3-Hydroxyhexanoyl-[acyl-carrier protein]. (3R)-3-Hydroxyhexanoyl-[acyl-carrier protein] + NADP+ <=> 3-Oxohexanoyl-[acp] + NADPH + H+ (R04953, EC 2.3.1.85, 1.1.1.-). Catalysed by fatty acid synthase, animal type: fasn; carbonyl reductase 4 / 3-oxoacyl-[acyl-carrier protein] reductase beta subunit: cbr4.
7) (3R)-3-Hydroxyhexanoyl-[acyl-carrier protein] <=> trans-Hex-2-enoyl-[acp]. (3R)-3-Hydroxyhexanoyl-[acyl-carrier protein] <=> trans-Hex-2-enoyl-[acp] + H2O (R04954, EC 2.3.1.85, 4.2.1.-). Catalysed by fatty acid synthase, animal type: fasn; 3-hydroxyacyl-thioester dehydratase, animal type: 109966375.
8) trans-Hex-2-enoyl-[acp] <=> Hexanoyl-[acp]. Hexanoyl-[acp] + NADP+ <=> trans-Hex-2-enoyl-[acp] + NADPH + H+ (R04956, EC 2.3.1.85, 1.3.1.-). Catalysed by fatty acid synthase, animal type: fasn; mitochondrial enoyl-[acyl-carrier protein] reductase / trans-2-enoyl-CoA reductase: mecr.
9) Hexanoyl-[acp] + Malonyl-[acyl-carrier protein] <=> 3-Oxooctanoyl-[acp]. Hexanoyl-[acp] + Malonyl-[acyl-carrier protein] <=> 3-Oxooctanoyl-[acp] + CO2 + Acyl-carrier protein (R04957, EC 2.3.1.179, 2.3.1.85). Catalysed by fatty acid synthase, animal type: fasn; 3-oxoacyl-[acyl-carrier-protein] synthase II: oxsm.
10) 3-Oxooctanoyl-[acp] <=> (3R)-3-Hydroxyoctanoyl-[acyl-carrier protein]. (3R)-3-Hydroxyoctanoyl-[acyl-carrier protein] + NADP+ <=> 3-Oxooctanoyl-[acp] + NADPH + H+ (R04536, EC 2.3.1.85, 1.1.1.-). Catalysed by fatty acid synthase, animal type: fasn; carbonyl reductase 4 / 3-oxoacyl-[acyl-carrier protein] reductase beta subunit: cbr4.
11) (3R)-3-Hydroxyoctanoyl-[acyl-carrier protein] <=> trans-Oct-2-enoyl-[acp]. (3R)-3-Hydroxyoctanoyl-[acyl-carrier protein] <=> trans-Oct-2-enoyl-[acp] + H2O (R04537, EC 2.3.1.85, 4.2.1.-). Catalysed by fatty acid synthase, animal type: fasn; 3-hydroxyacyl-thioester dehydratase, animal type: 109966375.
12) trans-Oct-2-enoyl-[acp] <=> Octanoyl-[acp]. Octanoyl-[acp] + NADP+ <=> trans-Oct-2-enoyl-[acp] + NADPH + H+ (R04959, EC 2.3.1.85, 1.3.1.-). Catalysed by fatty acid synthase, animal type: fasn; mitochondrial enoyl-[acyl-carrier protein] reductase / trans-2-enoyl-CoA reductase: mecr.
13) Octanoyl-[acp] + Malonyl-[acyl-carrier protein] <=> 3-Oxodecanoyl-[acp]. Octanoyl-[acp] + Malonyl-[acyl-carrier protein] <=> 3-Oxodecanoyl-[acp] + CO2 + Acyl-carrier protein (R04960, EC 2.3.1.179, 2.3.1.85). Catalysed by fatty acid synthase, animal type: fasn; 3-oxoacyl-[acyl-carrier-protein] synthase II: oxsm.
14) 3-Oxodecanoyl-[acp] <=> (3R)-3-Hydroxydecanoyl-[acyl-carrier protein]. (3R)-3-Hydroxydecanoyl-[acyl-carrier protein] + NADP+ <=> 3-Oxodecanoyl-[acp] + NADPH (R04534, EC 2.3.1.85, 1.1.1.-). Catalysed by fatty acid synthase, animal type: fasn; carbonyl reductase 4 / 3-oxoacyl-[acyl-carrier protein] reductase beta subunit: cbr4.
15) (3R)-3-Hydroxydecanoyl-[acyl-carrier protein] <=> trans-Dec-2-enoyl-[acp]. (3R)-3-Hydroxydecanoyl-[acyl-carrier protein] <=> trans-Dec-2-enoyl-[acp] + H2O (R04535, EC 2.3.1.85, 4.2.1.-). Catalysed by fatty acid synthase, animal type: fasn; 3-hydroxyacyl-thioester dehydratase, animal type: 109966375.
16) trans-Dec-2-enoyl-[acp] <=> Decanoyl-[acp]. Decanoyl-[acp] + NADP+ <=> trans-Dec-2-enoyl-[acp] + NADPH + H+ (R04962, EC 2.3.1.85, 1.3.1.-). Catalysed by fatty acid synthase, animal type: fasn; mitochondrial enoyl-[acyl-carrier protein] reductase / trans-2-enoyl-CoA reductase: mecr.
17) Decanoyl-[acp] + Malonyl-[acyl-carrier protein] <=> 3-Oxododecanoyl-[acp]. Decanoyl-[acp] + Malonyl-[acyl-carrier protein] <=> 3-Oxododecanoyl-[acp] + CO2 + Acyl-carrier protein (R04963, EC 2.3.1.179, 2.3.1.85). Catalysed by fatty acid synthase, animal type: fasn; 3-oxoacyl-[acyl-carrier-protein] synthase II: oxsm.
18) 3-Oxododecanoyl-[acp] <=> (3R)-3-Hydroxydodecanoyl-[acyl-carrier protein]. (3R)-3-Hydroxydodecanoyl-[acyl-carrier protein] + NADP+ <=> 3-Oxododecanoyl-[acp] + NADPH + H+ (R04964, EC 2.3.1.85, 1.1.1.-). Catalysed by fatty acid synthase, animal type: fasn; carbonyl reductase 4 / 3-oxoacyl-[acyl-carrier protein] reductase beta subunit: cbr4.
19) (3R)-3-Hydroxydodecanoyl-[acyl-carrier protein] <=> trans-Dodec-2-enoyl-[acp]. (3R)-3-Hydroxydodecanoyl-[acyl-carrier protein] <=> trans-Dodec-2-enoyl-[acp] + H2O (R04965, EC 2.3.1.85, 4.2.1.-). Catalysed by fatty acid synthase, animal type: fasn; 3-hydroxyacyl-thioester dehydratase, animal type: 109966375.
20) trans-Dodec-2-enoyl-[acp] <=> Dodecanoyl-[acyl-carrier protein]. Dodecanoyl-[acyl-carrier protein] + NADP+ <=> trans-Dodec-2-enoyl-[acp] + NADPH + H+ (R04725, EC 2.3.1.85, 1.3.1.-). Catalysed by fatty acid synthase, animal type: fasn; mitochondrial enoyl-[acyl-carrier protein] reductase / trans-2-enoyl-CoA reductase: mecr.
21) Dodecanoyl-[acyl-carrier protein] + Malonyl-[acyl-carrier protein] <=> 3-Oxotetradecanoyl-[acp]. Dodecanoyl-[acyl-carrier protein] + Malonyl-[acyl-carrier protein] <=> 3-Oxotetradecanoyl-[acp] + CO2 + Acyl-carrier protein (R04726, EC 2.3.1.179, 2.3.1.85). Catalysed by fatty acid synthase, animal type: fasn; 3-oxoacyl-[acyl-carrier-protein] synthase II: oxsm.
22) 3-Oxotetradecanoyl-[acp] <=> (3R)-3-Hydroxytetradecanoyl-[acyl-carrier protein]. (3R)-3-Hydroxytetradecanoyl-[acyl-carrier protein] + NADP+ <=> 3-Oxotetradecanoyl-[acp] + NADPH + H+ (R04566, EC 2.3.1.85, 1.1.1.-). Catalysed by fatty acid synthase, animal type: fasn; carbonyl reductase 4 / 3-oxoacyl-[acyl-carrier protein] reductase beta subunit: cbr4.
23) (3R)-3-Hydroxytetradecanoyl-[acyl-carrier protein] <=> trans-Tetradec-2-enoyl-[acp]. (3R)-3-Hydroxytetradecanoyl-[acyl-carrier protein] <=> trans-Tetradec-2-enoyl-[acp] + H2O (R04568, EC 2.3.1.85, 4.2.1.-). Catalysed by fatty acid synthase, animal type: fasn; 3-hydroxyacyl-thioester dehydratase, animal type: 109966375.
24) trans-Tetradec-2-enoyl-[acp] <=> Tetradecanoyl-[acp]. Tetradecanoyl-[acp] + NADP+ <=> trans-Tetradec-2-enoyl-[acp] + NADPH + H+ (R04967, EC 2.3.1.85, 1.3.1.-). Catalysed by fatty acid synthase, animal type: fasn; mitochondrial enoyl-[acyl-carrier protein] reductase / trans-2-enoyl-CoA reductase: mecr.
25) Tetradecanoyl-[acp] + Malonyl-[acyl-carrier protein] <=> 3-Oxohexadecanoyl-[acp]. Tetradecanoyl-[acp] + Malonyl-[acyl-carrier protein] <=> 3-Oxohexadecanoyl-[acp] + CO2 + Acyl-carrier protein (R04968, EC 2.3.1.179, 2.3.1.85). Catalysed by fatty acid synthase, animal type: fasn; 3-oxoacyl-[acyl-carrier-protein] synthase II: oxsm.
26) 3-Oxohexadecanoyl-[acp] <=> (3R)-3-Hydroxypalmitoyl-[acyl-carrier protein]. (3R)-3-Hydroxypalmitoyl-[acyl-carrier protein] + NADP+ <=> 3-Oxohexadecanoyl-[acp] + NADPH + H+ (R04543, EC 2.3.1.85, 1.1.1.-). Catalysed by fatty acid synthase, animal type: fasn; carbonyl reductase 4 / 3-oxoacyl-[acyl-carrier protein] reductase beta subunit: cbr4.
27) (3R)-3-Hydroxypalmitoyl-[acyl-carrier protein] <=> trans-Hexadec-2-enoyl-[acp]. (3R)-3-Hydroxypalmitoyl-[acyl-carrier protein] <=> trans-Hexadec-2-enoyl-[acp] + H2O (R04544, EC 2.3.1.85, 4.2.1.-). Catalysed by fatty acid synthase, animal type: fasn; 3-hydroxyacyl-thioester dehydratase, animal type: 109966375.
28) trans-Hexadec-2-enoyl-[acp] <=> Hexadecanoyl-[acp]. Hexadecanoyl-[acp] + NADP+ <=> trans-Hexadec-2-enoyl-[acp] + NADPH + H+ (R04970, EC 2.3.1.85, 1.3.1.-). Catalysed by fatty acid synthase, animal type: fasn; mitochondrial enoyl-[acyl-carrier protein] reductase / trans-2-enoyl-CoA reductase: mecr.

## Reaction sequence 2
1) Palmitoyl-CoA <=> trans-Hexadec-2-enoyl-CoA. Palmitoyl-CoA + FAD <=> trans-Hexadec-2-enoyl-CoA + FADH2 (R01279, EC 1.3.3.6, 1.3.8.7, 1.3.8.8, 1.3.8.9). Catalysed by acyl-CoA oxidase: acox3 (109957253), acox1 (109966252); acyl-CoA dehydrogenase: acadm (109955259); long-chain-acyl-CoA dehydrogenase: acadl (109968757); very long chain acyl-CoA dehydrogenase: acadvl (109966474).
2) trans-Hexadec-2-enoyl-CoA <=> (S)-3-Hydroxyhexadecanoyl-CoA. (S)-3-Hydroxyhexadecanoyl-CoA <=> trans-Hexadec-2-enoyl-CoA + H2O (R04738, EC 4.2.1.17). Catalysed by enoyl-CoA hydratase: echs1 (109961037); enoyl-CoA hydratase / 3-hydroxyacyl-CoA dehydrogenase / 3,2-trans-enoyl-CoA isomerase: ehhadh (109957167); enoyl-CoA hydratase / long-chain 3-hydroxyacyl-CoA dehydrogenase: hadhab (109964597).
3) (S)-3-Hydroxyhexadecanoyl-CoA <=> 3-Oxopalmitoyl-CoA. (S)-3-Hydroxyhexadecanoyl-CoA + NAD+ <=> 3-Oxopalmitoyl-CoA + NADH + H+ (R04737, EC 1.1.1.211, 1.1.1.35). Catalysed by 3-hydroxyacyl-CoA dehydrogenase: hadh (109955489); enoyl-CoA hydratase / 3-hydroxyacyl-CoA dehydrogenase / 3,2-trans-enoyl-CoA isomerase: ehhadh; enoyl-CoA hydratase / long-chain 3-hydroxyacyl-CoA dehydrogenase: hadhab.
4) 3-Oxopalmitoyl-CoA <=> Tetradecanoyl-CoA + Acetyl-CoA. Tetradecanoyl-CoA + Acetyl-CoA <=> CoA + 3-Oxopalmitoyl-CoA (R03991, EC 2.3.1.16). Catalysed by acetyl-CoA acyltransferase 2: acaa2 (109956563); acetyl-CoA acyltransferase: hadhb (109962386); acetyl-CoA acyltransferase 1: acaa1 (109971785).
5) Tetradecanoyl-CoA <=> trans-Tetradec-2-enoyl-CoA. Tetradecanoyl-CoA + FAD <=> trans-Tetradec-2-enoyl-CoA + FADH2 (R03990, EC 1.3.3.6, 1.3.8.7, 1.3.8.8, 1.3.8.9). Catalysed by acyl-CoA oxidase: acox3, acox1; acyl-CoA dehydrogenase: acadm; long-chain-acyl-CoA dehydrogenase: acadl; very long chain acyl-CoA dehydrogenase: acadvl.
6) trans-Tetradec-2-enoyl-CoA <=> (S)-3-Hydroxytetradecanoyl-CoA. (S)-3-Hydroxytetradecanoyl-CoA <=> trans-Tetradec-2-enoyl-CoA + H2O (R04740, EC 4.2.1.17). Catalysed by enoyl-CoA hydratase: echs1; enoyl-CoA hydratase / 3-hydroxyacyl-CoA dehydrogenase / 3,2-trans-enoyl-CoA isomerase: ehhadh; enoyl-CoA hydratase / long-chain 3-hydroxyacyl-CoA dehydrogenase: hadhab.
7) (S)-3-Hydroxytetradecanoyl-CoA <=> 3-Oxotetradecanoyl-CoA. (S)-3-Hydroxytetradecanoyl-CoA + NAD+ <=> 3-Oxotetradecanoyl-CoA + NADH (R04739, EC 1.1.1.211, 1.1.1.35). Catalysed by 3-hydroxyacyl-CoA dehydrogenase: hadh; enoyl-CoA hydratase / 3-hydroxyacyl-CoA dehydrogenase / 3,2-trans-enoyl-CoA isomerase: ehhadh; enoyl-CoA hydratase / long-chain 3-hydroxyacyl-CoA dehydrogenase: hadhab.
8) 3-Oxotetradecanoyl-CoA <=> Lauroyl-CoA + Acetyl-CoA. Lauroyl-CoA + Acetyl-CoA <=> CoA + 3-Oxotetradecanoyl-CoA (R03858, EC 2.3.1.16). Catalysed by acetyl-CoA acyltransferase 2: acaa2; acetyl-CoA acyltransferase: hadhb; acetyl-CoA acyltransferase 1: acaa1.
9) Lauroyl-CoA <=> 2-trans-Dodecenoyl-CoA. Lauroyl-CoA + FAD <=> 2-trans-Dodecenoyl-CoA + FADH2 (R03857, EC 1.3.3.6, 1.3.8.7, 1.3.8.8). Catalysed by acyl-CoA oxidase: acox3, acox1; acyl-CoA dehydrogenase: acadm; long-chain-acyl-CoA dehydrogenase: acadl.
10) 2-trans-Dodecenoyl-CoA <=> (S)-3-Hydroxydodecanoyl-CoA. (S)-3-Hydroxydodecanoyl-CoA <=> 2-trans-Dodecenoyl-CoA + H2O (R04170, EC 4.2.1.17). Catalysed by enoyl-CoA hydratase: echs1; enoyl-CoA hydratase / 3-hydroxyacyl-CoA dehydrogenase / 3,2-trans-enoyl-CoA isomerase: ehhadh; enoyl-CoA hydratase / long-chain 3-hydroxyacyl-CoA dehydrogenase: hadhab.
11) (S)-3-Hydroxydodecanoyl-CoA <=> 3-Oxododecanoyl-CoA. (S)-3-Hydroxydodecanoyl-CoA + NAD+ <=> 3-Oxododecanoyl-CoA + NADH + H+ (R04741, EC 1.1.1.211, 1.1.1.35). Catalysed by 3-hydroxyacyl-CoA dehydrogenase: hadh; enoyl-CoA hydratase / 3-hydroxyacyl-CoA dehydrogenase / 3,2-trans-enoyl-CoA isomerase: ehhadh; enoyl-CoA hydratase / long-chain 3-hydroxyacyl-CoA dehydrogenase: hadhab.
12) 3-Oxododecanoyl-CoA <=> Decanoyl-CoA + Acetyl-CoA. Decanoyl-CoA + Acetyl-CoA <=> CoA + 3-Oxododecanoyl-CoA (R04742, EC 2.3.1.16). Catalysed by acetyl-CoA acyltransferase 2: acaa2; acetyl-CoA acyltransferase: hadhb; acetyl-CoA acyltransferase 1: acaa1.
13) Decanoyl-CoA <=> trans-Dec-2-enoyl-CoA. Decanoyl-CoA + FAD <=> trans-Dec-2-enoyl-CoA + FADH2 (R04754, EC 1.3.3.6, 1.3.8.7, 1.3.8.8). Catalysed by acyl-CoA oxidase: acox3, acox1; acyl-CoA dehydrogenase: acadm; long-chain-acyl-CoA dehydrogenase: acadl.
14) trans-Dec-2-enoyl-CoA <=> (S)-Hydroxydecanoyl-CoA. (S)-Hydroxydecanoyl-CoA <=> trans-Dec-2-enoyl-CoA + H2O (R04744, EC 4.2.1.17). Catalysed by enoyl-CoA hydratase: echs1; enoyl-CoA hydratase / 3-hydroxyacyl-CoA dehydrogenase / 3,2-trans-enoyl-CoA isomerase: ehhadh; enoyl-CoA hydratase / long-chain 3-hydroxyacyl-CoA dehydrogenase: hadhab.
15) (S)-Hydroxydecanoyl-CoA <=> 3-Oxodecanoyl-CoA. (S)-Hydroxydecanoyl-CoA + NAD+ <=> 3-Oxodecanoyl-CoA + NADH + H+ (R04743, EC 1.1.1.211, 1.1.1.35). Catalysed by 3-hydroxyacyl-CoA dehydrogenase: hadh; enoyl-CoA hydratase / 3-hydroxyacyl-CoA dehydrogenase / 3,2-trans-enoyl-CoA isomerase: ehhadh; enoyl-CoA hydratase / long-chain 3-hydroxyacyl-CoA dehydrogenase: hadhab.
16) 3-Oxodecanoyl-CoA <=> Octanoyl-CoA + Acetyl-CoA. Octanoyl-CoA + Acetyl-CoA <=> CoA + 3-Oxodecanoyl-CoA (R03778, EC 2.3.1.16). Catalysed by acetyl-CoA acyltransferase 2: acaa2; acetyl-CoA acyltransferase: hadhb; acetyl-CoA acyltransferase 1: acaa1.
17) Octanoyl-CoA <=> trans-Oct-2-enoyl-CoA. Octanoyl-CoA + FAD <=> trans-Oct-2-enoyl-CoA + FADH2 (R03777, EC 1.3.3.6, 1.3.8.7, 1.3.8.8). Catalysed by acyl-CoA oxidase: acox3, acox1; acyl-CoA dehydrogenase: acadm; long-chain-acyl-CoA dehydrogenase: acadl.
18) trans-Oct-2-enoyl-CoA <=> (S)-3-Hydroxyoctanoyl-CoA. (S)-3-Hydroxyoctanoyl-CoA <=> trans-Oct-2-enoyl-CoA + H2O (R04746, EC 4.2.1.17). Catalysed by enoyl-CoA hydratase: echs1; enoyl-CoA hydratase / 3-hydroxyacyl-CoA dehydrogenase / 3,2-trans-enoyl-CoA isomerase: ehhadh; enoyl-CoA hydratase / long-chain 3-hydroxyacyl-CoA dehydrogenase: hadhab.
19) (S)-3-Hydroxyoctanoyl-CoA <=> 3-Oxooctanoyl-CoA. (S)-3-Hydroxyoctanoyl-CoA + NAD+ <=> 3-Oxooctanoyl-CoA + NADH + H+ (R04745, EC 1.1.1.211, 1.1.1.35). Catalysed by 3-hydroxyacyl-CoA dehydrogenase: hadh; enoyl-CoA hydratase / 3-hydroxyacyl-CoA dehydrogenase / 3,2-trans-enoyl-CoA isomerase: ehhadh; enoyl-CoA hydratase / long-chain 3-hydroxyacyl-CoA dehydrogenase: hadhab.
20) 3-Oxooctanoyl-CoA <=> Hexanoyl-CoA + Acetyl-CoA. Hexanoyl-CoA + Acetyl-CoA <=> CoA + 3-Oxooctanoyl-CoA (R04747, EC 2.3.1.16). Catalysed by acetyl-CoA acyltransferase 2: acaa2; acetyl-CoA acyltransferase: hadhb; acetyl-CoA acyltransferase 1: acaa1.
21) Hexanoyl-CoA <=> trans-Hex-2-enoyl-CoA. Hexanoyl-CoA + FAD <=> trans-Hex-2-enoyl-CoA + FADH2 (R04751, EC 1.3.3.6, 1.3.8.1, 1.3.8.5, 1.3.8.7, 1.3.8.8). Catalysed by acyl-CoA oxidase: acox3, acox1; butyryl-CoA dehydrogenase: acads (109974764); acyl-CoA dehydrogenase: acadm; long-chain-acyl-CoA dehydrogenase: acadl; short-chain 2-methylacyl-CoA dehydrogenase: acadsb (109962961).
22) trans-Hex-2-enoyl-CoA <=> (S)-Hydroxyhexanoyl-CoA. (S)-Hydroxyhexanoyl-CoA <=> trans-Hex-2-enoyl-CoA + H2O (R04749, EC 4.2.1.17). Catalysed by enoyl-CoA hydratase: echs1; enoyl-CoA hydratase / 3-hydroxyacyl-CoA dehydrogenase / 3,2-trans-enoyl-CoA isomerase: ehhadh; enoyl-CoA hydratase / long-chain 3-hydroxyacyl-CoA dehydrogenase: hadhab.
23) (S)-Hydroxyhexanoyl-CoA <=> 3-Oxohexanoyl-CoA. (S)-Hydroxyhexanoyl-CoA + NAD+ <=> 3-Oxohexanoyl-CoA + NADH + H+ (R04748, EC 1.1.1.211, 1.1.1.35). Catalysed by 3-hydroxyacyl-CoA dehydrogenase: hadh; enoyl-CoA hydratase / 3-hydroxyacyl-CoA dehydrogenase / 3,2-trans-enoyl-CoA isomerase: ehhadh; enoyl-CoA hydratase / long-chain 3-hydroxyacyl-CoA dehydrogenase: hadhab.
24) 3-Oxohexanoyl-CoA <=> Butanoyl-CoA + Acetyl-CoA. Acetyl-CoA + Butanoyl-CoA <=> CoA + 3-Oxohexanoyl-CoA (R01177, EC 2.3.1.16, 2.3.1.9). Catalysed by acetyl-CoA C-acetyltransferase: acat2 (109953076), acat1 (109972891); acetyl-CoA acyltransferase 2: acaa2; acetyl-CoA acyltransferase: hadhb; acetyl-CoA acyltransferase 1: acaa1.
25) Butanoyl-CoA <=> Crotonoyl-CoA. Butanoyl-CoA + FAD <=> FADH2 + Crotonoyl-CoA (R01175, EC 1.3.3.6, 1.3.8.1, 1.3.8.7). Catalysed by acyl-CoA oxidase: acox3, acox1; butyryl-CoA dehydrogenase: acads; acyl-CoA dehydrogenase: acadm; short-chain 2-methylacyl-CoA dehydrogenase: acadsb.
26) Crotonoyl-CoA <=> (S)-3-Hydroxybutanoyl-CoA. (S)-3-Hydroxybutanoyl-CoA <=> Crotonoyl-CoA + H2O (R03026, EC 4.2.1.17). Catalysed by enoyl-CoA hydratase: echs1; enoyl-CoA hydratase / 3-hydroxyacyl-CoA dehydrogenase / 3,2-trans-enoyl-CoA isomerase: ehhadh; enoyl-CoA hydratase / long-chain 3-hydroxyacyl-CoA dehydrogenase: hadhab.
27) (S)-3-Hydroxybutanoyl-CoA <=> Acetoacetyl-CoA. (S)-3-Hydroxybutanoyl-CoA + NAD+ <=> Acetoacetyl-CoA + NADH + H+ (R01975, EC 1.1.1.35). Catalysed by 3-hydroxyacyl-CoA dehydrogenase: hadh; enoyl-CoA hydratase / 3-hydroxyacyl-CoA dehydrogenase / 3,2-trans-enoyl-CoA isomerase: ehhadh.
28) Acetoacetyl-CoA <=> Acetyl-CoA. 2 Acetyl-CoA <=> CoA + Acetoacetyl-CoA (R00238, EC 2.3.1.16, 2.3.1.9). Catalysed by acetyl-CoA C-acetyltransferase: acat2, acat1; acetyl-CoA acyltransferase 2: acaa2; acetyl-CoA acyltransferase: hadhb; acetyl-CoA acyltransferase 1: acaa1.

## Reaction sequence 3
1) Acyl-CoA + Acetyl-CoA => 3-Oxoacyl-CoA. Acyl-CoA + Acetyl-CoA <=> CoA + 3-Oxoacyl-CoA (R00391, EC 2.3.1.16). Catalysed by acetyl-CoA acyltransferase 2: acaa2; acetyl-CoA acyltransferase: hadhb.
2) 3-Oxoacyl-CoA => (3S)-3-Hydroxyacyl-CoA. (3S)-3-Hydroxyacyl-CoA + NAD+ <=> 3-Oxoacyl-CoA + NADH + H+ (R01778, EC 1.1.1.211, 1.1.1.35). Catalysed by 3-hydroxyacyl-CoA dehydrogenase: hadh; enoyl-CoA hydratase / long-chain 3-hydroxyacyl-CoA dehydrogenase: hadhab.
3) (3S)-3-Hydroxyacyl-CoA => trans-2,3-Dehydroacyl-CoA. (3S)-3-Hydroxyacyl-CoA <=> trans-2,3-Dehydroacyl-CoA + H2O (R02685, EC 4.2.1.17). Catalysed by enoyl-CoA hydratase: echs1; enoyl-CoA hydratase / long-chain 3-hydroxyacyl-CoA dehydrogenase: hadhab.
4) trans-2,3-Dehydroacyl-CoA => Acyl-CoA. Acyl-CoA + NADP+ <=> trans-2,3-Dehydroacyl-CoA + NADPH + H+ (R07162, EC 1.3.1.38). Catalysed by mitochondrial enoyl-[acyl-carrier protein] reductase / trans-2-enoyl-CoA reductase: mecr.
5) From the substrate of step 1: Butanoyl-CoA + Acetyl-CoA <=> 3-Oxohexanoyl-CoA. Reaction R01177 (acat2, acat1, acaa2, hadhb, acaa1), as in step 24 of reaction sequence 2.
6) 3-Oxohexanoyl-CoA <=> (S)-Hydroxyhexanoyl-CoA. Reaction R04748 (hadh, ehhadh, hadhab), as in step 23 of reaction sequence 2.
7) (S)-Hydroxyhexanoyl-CoA <=> trans-Hex-2-enoyl-CoA. Reaction R04749 (echs1, ehhadh, hadhab), as in step 22 of reaction sequence 2.
8) trans-Hex-2-enoyl-CoA <=> Hexanoyl-CoA. trans-Hex-2-enoyl-CoA + NADPH + H+ <=> Hexanoyl-CoA + NADP+ (R06985, EC 1.3.1.38). Catalysed by mitochondrial enoyl-[acyl-carrier protein] reductase / trans-2-enoyl-CoA reductase: mecr.
9) Hexanoyl-CoA + Acetyl-CoA <=> 3-Oxooctanoyl-CoA. Reaction R04747 (acaa2, hadhb, acaa1), as in step 20 of reaction sequence 2.
10) 3-Oxooctanoyl-CoA <=> (S)-3-Hydroxyoctanoyl-CoA. Reaction R04745 (hadh, ehhadh, hadhab), as in step 19 of reaction sequence 2.
11) (S)-3-Hydroxyoctanoyl-CoA <=> trans-Oct-2-enoyl-CoA. Reaction R04746 (echs1, ehhadh, hadhab), as in step 18 of reaction sequence 2.
12) trans-Oct-2-enoyl-CoA <=> Octanoyl-CoA. Octanoyl-CoA + NADP+ <=> trans-Oct-2-enoyl-CoA + NADPH + H+ (R03776, EC 1.3.1.38). Catalysed by mitochondrial enoyl-[acyl-carrier protein] reductase / trans-2-enoyl-CoA reductase: mecr.
13) Octanoyl-CoA + Acetyl-CoA <=> 3-Oxodecanoyl-CoA. Reaction R03778 (acaa2, hadhb, acaa1), as in step 16 of reaction sequence 2.
14) 3-Oxodecanoyl-CoA <=> (S)-Hydroxydecanoyl-CoA. Reaction R04743 (hadh, ehhadh, hadhab), as in step 15 of reaction sequence 2.
15) (S)-Hydroxydecanoyl-CoA <=> trans-Dec-2-enoyl-CoA. Reaction R04744 (echs1, ehhadh, hadhab), as in step 14 of reaction sequence 2.
16) trans-Dec-2-enoyl-CoA <=> Decanoyl-CoA. Decanoyl-CoA + NADP+ <=> trans-Dec-2-enoyl-CoA + NADPH + H+ (R04753, EC 1.3.1.38). Catalysed by mitochondrial enoyl-[acyl-carrier protein] reductase / trans-2-enoyl-CoA reductase: mecr.
17) Decanoyl-CoA + Acetyl-CoA <=> 3-Oxododecanoyl-CoA. Reaction R04742 (acaa2, hadhb, acaa1), as in step 12 of reaction sequence 2.
18) 3-Oxododecanoyl-CoA <=> (S)-3-Hydroxydodecanoyl-CoA. Reaction R04741 (hadh, ehhadh, hadhab), as in step 11 of reaction sequence 2.
19) (S)-3-Hydroxydodecanoyl-CoA <=> 2-trans-Dodecenoyl-CoA. Reaction R04170 (echs1, ehhadh, hadhab), as in step 10 of reaction sequence 2.
20) 2-trans-Dodecenoyl-CoA <=> Lauroyl-CoA. Lauroyl-CoA + NADP+ <=> 2-trans-Dodecenoyl-CoA + NADPH + H+ (R03856, EC 1.3.1.38). Catalysed by mitochondrial enoyl-[acyl-carrier protein] reductase / trans-2-enoyl-CoA reductase: mecr.
21) Lauroyl-CoA + Acetyl-CoA <=> 3-Oxotetradecanoyl-CoA. Reaction R03858 (acaa2, hadhb, acaa1), as in step 8 of reaction sequence 2.
22) 3-Oxotetradecanoyl-CoA <=> (S)-3-Hydroxytetradecanoyl-CoA. Reaction R04739 (hadh, ehhadh, hadhab), as in step 7 of reaction sequence 2.
23) (S)-3-Hydroxytetradecanoyl-CoA <=> trans-Tetradec-2-enoyl-CoA. Reaction R04740 (echs1, ehhadh, hadhab), as in step 6 of reaction sequence 2.
24) trans-Tetradec-2-enoyl-CoA <=> Tetradecanoyl-CoA. Tetradecanoyl-CoA + NADP+ <=> trans-Tetradec-2-enoyl-CoA + NADPH + H+ (R03989, EC 1.3.1.38). Catalysed by mitochondrial enoyl-[acyl-carrier protein] reductase / trans-2-enoyl-CoA reductase: mecr.
25) Tetradecanoyl-CoA + Acetyl-CoA <=> 3-Oxopalmitoyl-CoA. Reaction R03991 (acaa2, hadhb, acaa1), as in step 4 of reaction sequence 2.
26) 3-Oxopalmitoyl-CoA <=> (S)-3-Hydroxyhexadecanoyl-CoA. Reaction R04737 (hadh, ehhadh, hadhab), as in step 3 of reaction sequence 2.
27) (S)-3-Hydroxyhexadecanoyl-CoA <=> trans-Hexadec-2-enoyl-CoA. Reaction R04738 (echs1, ehhadh, hadhab), as in step 2 of reaction sequence 2.
28) trans-Hexadec-2-enoyl-CoA <=> Palmitoyl-CoA. Palmitoyl-CoA + NADP+ <=> trans-Hexadec-2-enoyl-CoA + NADPH + H+ (R01278, EC 1.3.1.38). Catalysed by mitochondrial enoyl-[acyl-carrier protein] reductase / trans-2-enoyl-CoA reductase: mecr.

## Reaction sequence 4
1) trans,trans-Farnesyl diphosphate <=> Presqualene diphosphate. 2 trans,trans-Farnesyl diphosphate <=> Diphosphate + Presqualene diphosphate (R00702, EC 2.5.1.21). Catalysed by farnesyl-diphosphate farnesyltransferase: fdft1 (109953260).
2) Presqualene diphosphate <=> Squalene. Presqualene diphosphate + NADPH + H+ <=> Diphosphate + Squalene + NADP+ (R02872, EC 2.5.1.21). Catalysed by farnesyl-diphosphate farnesyltransferase: fdft1.
3) Squalene <=> (S)-2,3-Epoxysqualene. Squalene + Oxygen + [Reduced NADPH---hemoprotein reductase] <=> (S)-2,3-Epoxysqualene + [Oxidized NADPH---hemoprotein reductase] + H2O (R02874, EC 1.14.14.17). Catalysed by squalene monooxygenase: sqlea (109966629).
4) (S)-2,3-Epoxysqualene <=> Lanosterol (R03199, EC 5.4.99.7). Catalysed by lanosterol synthase: lss (109972638).
5) Lanosterol <=> 4,4-Dimethyl-5alpha-cholesta-8,14,24-trien-3beta-ol. Lanosterol + 3 [Reduced NADPH---hemoprotein reductase] + 3 Oxygen <=> 4,4-Dimethyl-5alpha-cholesta-8,14,24-trien-3beta-ol + Formate + 3 [Oxidized NADPH---hemoprotein reductase] + 4 H2O (R05640, EC 1.14.14.154). Catalysed by sterol 14alpha-demethylase: cyp51a1 (109958704).
6) 4,4-Dimethyl-5alpha-cholesta-8,14,24-trien-3beta-ol <=> 14-Demethyllanosterol. 14-Demethyllanosterol + NADP+ <=> 4,4-Dimethyl-5alpha-cholesta-8,14,24-trien-3beta-ol + NADPH + H+ (R05639, EC 1.3.1.70). Catalysed by Delta14-sterol reductase: tm7sf2 (109960420); Delta14-sterol reductase (lamin-B receptor): lbr (109968075).
7) 14-Demethyllanosterol <=> 4alpha-Methylzymosterol-4-carboxylate. 14-Demethyllanosterol + 6 Ferrocytochrome b5 + 3 Oxygen + 6 H+ <=> 4alpha-Methylzymosterol-4-carboxylate + 6 Ferricytochrome b5 + 4 H2O (R07509, EC 1.14.18.9). Catalysed by methylsterol monooxygenase: msmo1 (109972109).
8) 4alpha-Methylzymosterol-4-carboxylate <=> 3-Keto-4-methylzymosterol. 4alpha-Methylzymosterol-4-carboxylate + NADP+ <=> 3-Keto-4-methylzymosterol + NADPH + H+ + CO2 (R07494, EC 1.1.1.170). Catalysed by sterol-4alpha-carboxylate 3-dehydrogenase (decarboxylating): nsdhl (109968402).
9) 3-Keto-4-methylzymosterol <=> 4alpha-Methylzymosterol. 3-Keto-4-methylzymosterol + NADPH + H+ <=> 4alpha-Methylzymosterol + NADP+ (R07495, EC 1.1.1.270). Catalysed by 17beta-estradiol 17-dehydrogenase / 3beta-hydroxysteroid 3-dehydrogenase: hsd17b7 (109951354), hsd17b7 (109966957).
10) 4alpha-Methylzymosterol <=> 4alpha-Carboxy-5alpha-cholesta-8,24-dien-3beta-ol. 4alpha-Methylzymosterol + 6 Ferrocytochrome b5 + 3 Oxygen + 6 H+ <=> 4alpha-Carboxy-5alpha-cholesta-8,24-dien-3beta-ol + 6 Ferricytochrome b5 + 4 H2O (R12403, EC 1.14.18.9). Catalysed by methylsterol monooxygenase: msmo1.
11) 4alpha-Carboxy-5alpha-cholesta-8,24-dien-3beta-ol <=> Zymosterone. 4alpha-Carboxy-5alpha-cholesta-8,24-dien-3beta-ol + NADP+ <=> Zymosterone + NADPH + H+ + CO2 (R12404, EC 1.1.1.170). Catalysed by sterol-4alpha-carboxylate 3-dehydrogenase (decarboxylating): nsdhl.
12) Zymosterone <=> Zymosterol. Zymosterone + NADPH + H+ <=> Zymosterol + NADP+ (R12405, EC 1.1.1.270). Catalysed by 17beta-estradiol 17-dehydrogenase / 3beta-hydroxysteroid 3-dehydrogenase: hsd17b7.
13) Zymosterol <=> 5alpha-Cholest-8-en-3beta-ol. Zymosterol + NADPH + H+ <=> 5alpha-Cholest-8-en-3beta-ol + NADP+ (R07498, EC 1.3.1.72). Catalysed by Delta24-sterol reductase: dhcr24 (109961993).
14) 5alpha-Cholest-8-en-3beta-ol <=> Lathosterol. Lathosterol <=> 5alpha-Cholest-8-en-3beta-ol (R03353, EC 5.3.3.5). Catalysed by cholestenol Delta-isomerase: ebp (109969717).
15) Lathosterol <=> 7-Dehydrocholesterol. Lathosterol + 2 Ferrocytochrome b5 + Oxygen + 2 H+ <=> 7-Dehydrocholesterol + 2 Ferricytochrome b5 + 2 H2O (R07215, EC 1.14.19.20). Catalysed by Delta7-sterol 5-desaturase: sc5d (109959324).
16) 7-Dehydrocholesterol <=> Cholesterol. Cholesterol + NAD+ <=> 7-Dehydrocholesterol + NADH + H+ (R01451, EC 1.3.1.21). Catalysed by 7-dehydrocholesterol reductase: dhcr7 (109963393). Alternatively: Cholesterol + NADP+ <=> 7-Dehydrocholesterol + NADPH + H+ (R01456, EC 1.3.1.21). Catalysed by 7-dehydrocholesterol reductase: dhcr7.

## Reaction sequence 5
1) Dolichyl phosphate <=> N-Acetyl-D-glucosaminyldiphosphodolichol. UDP-N-acetyl-alpha-D-glucosamine + Dolichyl phosphate <=> UMP + N-Acetyl-D-glucosaminyldiphosphodolichol (R05969, EC 2.7.8.15). Catalysed by UDP-N-acetylglucosamine--dolichyl-phosphate N-acetylglucosaminephosphotransferase: dpagt1 (109959389).
2) N-Acetyl-D-glucosaminyldiphosphodolichol <=> N,N'-Chitobiosyldiphosphodolichol. UDP-N-acetyl-D-glucosamine + N-Acetyl-D-glucosaminyldiphosphodolichol <=> UDP + N,N'-Chitobiosyldiphosphodolichol (R05970, EC 2.4.1.141). Catalysed by beta-1,4-N-acetylglucosaminyltransferase: zgc:92907 (109958013), alg13 (109971824); beta-1,4-N-acetylglucosaminyltransferase: alg14 (109965169).
3) N,N'-Chitobiosyldiphosphodolichol <=> (GlcNAc)2 (Man)1 (PP-Dol)1. GDP-D-mannose + N,N'-Chitobiosyldiphosphodolichol <=> GDP + G00003 (R05972, EC 2.4.1.142). Catalysed by beta-1,4-mannosyltransferase: alg1 (109962851).
4) (GlcNAc)2 (Man)1 (PP-Dol)1 <=> (GlcNAc)2 (Man)2 (PP-Dol)1. GDP-D-mannose + G00003 <=> GDP + G00004 (R05973, EC 2.4.1.132). Catalysed by alpha-1,3/alpha-1,6-mannosyltransferase: alg2 (109964158).
5) (GlcNAc)2 (Man)2 (PP-Dol)1 <=> (GlcNAc)2 (Man)3 (PP-Dol)1. GDP-D-mannose + G00004 <=> GDP + G00005 (R06238, EC 2.4.1.257). Catalysed by alpha-1,3/alpha-1,6-mannosyltransferase: alg2.
6) (GlcNAc)2 (Man)3 (PP-Dol)1 <=> (GlcNAc)2 (Man)4 (PP-Dol)1. G00005 + GDP-D-mannose <=> G10526 + GDP (R06127, EC 2.4.1.131). Catalysed by alpha-1,2-mannosyltransferase: alg11 (109955804), 109972602.
7) (GlcNAc)2 (Man)4 (PP-Dol)1 <=> (GlcNAc)2 (Man)5 (PP-Dol)1. G10526 + GDP-D-mannose <=> G00006 + GDP (R06128, EC 2.4.1.131). Catalysed by alpha-1,2-mannosyltransferase: alg11, 109972602.
8) (GlcNAc)2 (Man)5 (PP-Dol)1 <=> (GlcNAc)2 (Man)6 (PP-Dol)1. Dolichyl phosphate D-mannose + G00006 <=> Dolichyl phosphate + G10595 (R06258, EC 2.4.1.258). Catalysed by alpha-1,3-mannosyltransferase: alg3 (109957667).

This pathway is Metabolic pathways - Monopterus albus (swamp eel).
KEGG pathway malb01100
Class: Pathway map
